Cardiolipin Biosynthesis CL(18:0/18:2(9Z,12Z)/16:0/14:0) (SMP0212645)

Organism: Homo sapiens
Category: Metabolite Pathway / Metabolic

Description:
Cardiolipin (CL) is an important component of the inner mitochondrial membrane where it constitutes about 20% of the total lipid composition. It is essential for the optimal function of numerous enzymes that are involved in mitochondrial energy metabolism (Wikipedia). Cardiolipin biosynthesis occurs mainly in the mitochondria, but there also exists an alternative synthesis route for CDP-diacylglycerol that takes place in the endoplasmic reticulum. This second route may supplement this pathway. All membrane-localized enzymes are coloured dark green in the image. First, dihydroxyacetone phosphate (or glycerone phosphate) from glycolysis is used by the cytosolic enzyme glycerol-3-phosphate dehydrogenase [NAD(+)] to synthesize sn-glycerol 3-phosphate. Second, the mitochondrial outer membrane enzyme glycerol-3-phosphate acyltransferase esterifies an acyl-group to the sn-1 position of sn-glycerol 3-phosphate to form 1-acyl-sn-glycerol 3-phosphate (lysophosphatidic acid or LPA). Third, the enzyme 1-acyl-sn-glycerol-3-phosphate acyltransferase converts LPA into phosphatidic acid (PA or 1,2-diacyl-sn-glycerol 3-phosphate) by esterifying an acyl-group to the sn-2 position of the glycerol backbone. PA is then transferred to the inner mitochondrial membrane to continue cardiolipin synthesis. Fourth, magnesium-dependent phosphatidate cytidylyltransferase catalyzes the conversion of PA into CDP-diacylglycerol. Fifth, CDP-diacylglycerol--glycerol-3-phosphate 3-phosphatidyltransferase synthesizes phosphatidylglycerophosphate (PGP). Sixth, phosphatidylglycerophosphatase and protein-tyrosine phosphatase dephosphorylates PGP to form phosphatidylglycerol (PG). Last, cardiolipin synthase catalyzes the synthesis of cardiolipin by transferring a phosphatidyl group from a second CDP-diacylglycerol to PG. It requires a divalent metal cation cofactor.

Reactions among these elements:
1. Dihydroxyacetone phosphate + NADH => Glycerol 3-phosphate + NAD; catalysed by Glycerol-3-phosphate dehydrogenase [NAD(+)], cytoplasmic (GPD1)
2. LysoPA(18:0/0:0) + Linoleoyl-CoA => PA(18:0/18:2(9Z,12Z)) + Coenzyme A; catalysed by 1-Acyl-sn-glycerol-3-phosphate acyltransferase epsilon (AGPAT5)
3. Cytidine triphosphate + PA(18:0/18:2(9Z,12Z)) => Pyrophosphate + CDP-DG(18:0/18:2(9Z,12Z)); catalysed by Phosphatidate cytidylyltransferase 2 (CDS2)
4. CDP-DG(18:0/18:2(9Z,12Z)) + Glycerol 3-phosphate => PGP(18:0/18:2(9Z,12Z)) + Cytidine monophosphate; catalysed by CDP-diacylglycerol--glycerol-3-phosphate 3-phosphatidyltransferase, mitochondrial (PGS1)

Proteins:
Glycerol-3-phosphate dehydrogenase [NAD(+)], cytoplasmic (GPD1, P21695); 1-Acyl-sn-glycerol-3-phosphate acyltransferase epsilon (AGPAT5, Q9NUQ2); Phosphatidate cytidylyltransferase 2 (CDS2, O95674); CDP-diacylglycerol--glycerol-3-phosphate 3-phosphatidyltransferase, mitochondrial (PGS1, Q32NB8); Phosphatidylglycerophosphatase and protein-tyrosine phosphatase 1 (PTPMT1, Q8WUK0); Cardiolipin synthase (CRLS1, Q9UJA2); Glycerol-3-phosphate acyltransferase

Genes in the diagram:
GPAM

Metabolites:
CDP-DG(16:0/14:0); CDP-DG(18:0/18:2(9Z,12Z)); Coenzyme A; Cytidine monophosphate; Cytidine triphosphate; Dihydroxyacetone phosphate; Glycerol 3-phosphate; Heptadecanoyl-CoA; Hydrogen Ion; Linoleoyl-CoA; LysoPA(18:0/0:0); NAD; NADH; PA(18:0/18:2(9Z,12Z)); PG(16:0/16:0); PGP(18:0/18:2(9Z,12Z)); Phosphate; Pyrophosphate; Water

References:
PMID 16678169, PMID 21173190, PMID 22409430, PMID 18238778, PMID 24549054, PMID 7772607, PMID 14702039, PMID 17974005